MetaCyc:2-carboxy-1,4-naphthoquinol biosynthesis in an organism or community that the file does not name
Subsystem of Model Exported from COBRA Toolbox (emilpaulitz/PCM), a genome-scale metabolic model of an organism or community that the file does not name. It holds 11 reactions and 4 genes.

- 2 H+, proton + Chorismate + 2.85024 prot_Q9M9V6 → Isochorismate in the chloroplast. chorismate hydroxymutase (EC 5.4.4.2), encoded by At1g18870. Rhea 18985, 18986; KEGG R01717; MetaNetX MNXR100784.
- Isochorismate + 9.62747 prot_Q9M9V6 → 2 H+, proton + Chorismate in the chloroplast. chorismate hydroxymutase (reversible) (EC 5.4.4.2), encoded by At1g18870. Rhea 18985, 18986; KEGG R01717; MetaNetX MNXR100784.
- 2 H+, proton + Chorismate + 2.85887 prot_Q9S7H8 → Isochorismate in the chloroplast. chorismate hydroxymutase (EC 5.4.4.2), encoded by At1g74710. Rhea 18985, 18986; KEGG R01717; MetaNetX MNXR100784.
- Isochorismate + 9.65664 prot_Q9S7H8 → 2 H+, proton + Chorismate in the chloroplast. chorismate hydroxymutase (reversible) (EC 5.4.4.2), encoded by At1g74710. Rhea 18985, 18986; KEGG R01717; MetaNetX MNXR100784.
- Adenosine 5-triphosphate + 3 H+, proton + 2-Succinylbenzoate + CoA + 6.56457 prot_Q8VYJ1 → Adenosine 5-monophosphate + Diphosphate, Pyrophosphate + 2-Succinylbenzoyl-CoA in the chloroplast. O-succinylbenzoate:CoA ligase (AMP-forming) (EC 6.2.1.26), encoded by At1g30520. Rhea 17009, 17010; KEGG R04030; MetaNetX MNXR146487. Imported from aragem model, gpr from Uniprot
- 2-Succinylbenzoyl-CoA + 0.448082 prot_standard → H2O, water + 1,4-Dihydroxy-2-naphthoyl-CoA in the chloroplast. 4-(2-carboxyphenyl)-4-oxobutanoyl-CoA dehydratase (cyclizing) (EC 4.1.3.36), no gene assigned. Rhea 26562, 26563; KEGG R07263; MetaNetX MNXR110946. Evidence and GPR from Uniprot or BRENDA
- H2O, water + 1,4-Dihydroxy-2-naphthoyl-CoA + 0.448082 prot_standard → 4 H+, proton + 1,4-Dihydroxy-2-naphthoate + CoA in the chloroplast. 1,4-dihydroxy-2-naphthoyl-CoA hydrolase (EC 3.1.2.28), no gene assigned. Rhea 26309, 26310; KEGG R07262; MetaNetX MNXR159798.
- 4 H+, proton + 1,4-Dihydroxy-2-naphthoate + CoA + 0.448082 prot_standard → H2O, water + 1,4-Dihydroxy-2-naphthoyl-CoA in the chloroplast. 1,4-dihydroxy-2-naphthoyl-CoA hydrolase (reversible) (EC 3.1.2.28), no gene assigned. Rhea 26309, 26310; KEGG R07262; MetaNetX MNXR159798.
- alpha-Ketoglutarate, 2-Oxoglutarate + 2 H+, proton + Isochorismate + 1056.57 prot_Q15KI9 → 2-Succinyl-5-enolpyruvyl-6-hydroxy-3-cyclohexene-1-carboxylate + CO2, carbon dioxide in the chloroplast. 2-succinyl-5-enolpyruvyl-6-hydroxy-3-cyclohexene-1-carboxylate synthase (EC 2.2.1.9), encoded by At1g68890/At1g68900. Rhea 25593, 25594; KEGG R08165; MetaNetX MNXR146404. Imported from aragem model, gpr from Uniprot
- 2-Succinyl-5-enolpyruvyl-6-hydroxy-3-cyclohexene-1-carboxylate + 0.316337 prot_Q15KI9 → Pyruvate + H+, proton + (1R,6R)-6-Hydroxy-2-succinylcyclohexa-2,4-diene-1-carboxylate in the chloroplast. 2-succinyl-6-hydroxy-2,4-cyclohexadiene-1-carboxylate synthase (EC 4.2.99.20), encoded by At1g68890/At1g68900. Rhea 25597, 25598; KEGG R08166; MetaNetX MNXR150168. Imported from aragem model, gpr from Uniprot
- (1R,6R)-6-Hydroxy-2-succinylcyclohexa-2,4-diene-1-carboxylate + 0.433019 prot_Q15KI9 → H2O, water + 2-Succinylbenzoate in the chloroplast. (1R,6R)-6-hydroxy-2-succinylcyclohexa-2,4-diene-1-carboxylate hydrolyase (2-succinylbenzoate-forming) (EC 4.2.1.113), encoded by At1g68890/At1g68900. Rhea 10196, 10197; KEGG R04031; MetaNetX MNXR148517. Imported from aragem model, gpr from Uniprot

Genes: At1g18870, At1g74710, At1g30520, At1g68890/At1g68900